Cardiolipin Biosynthesis CL(13:0/i-13:0/i-14:0/i-16:0) (PW198952)

Organism: Homo sapiens
Category: Metabolic

Summary
Cardiolipin (CL) is an important component of the inner mitochondrial membrane where it constitutes about 20% of the total lipid composition. It is essential for the optimal function of numerous enzymes that are involved in mitochondrial energy metabolism (Wikipedia). Cardiolipin biosynthesis occurs mainly in the mitochondria, but there also exists an alternative synthesis route for CDP-diacylglycerol that takes place in the endoplasmic reticulum. This second route may supplement this pathway. All membrane-localized enzymes are coloured dark green in the image. First, dihydroxyacetone phosphate (or glycerone phosphate) from glycolysis is used by the cytosolic enzyme glycerol-3-phosphate dehydrogenase [NAD(+)] to synthesize sn-glycerol 3-phosphate. Second, the mitochondrial outer membrane enzyme glycerol-3-phosphate acyltransferase esterifies an acyl-group to the sn-1 position of sn-glycerol 3-phosphate to form 1-acyl-sn-glycerol 3-phosphate (lysophosphatidic acid or LPA). Third, the enzyme 1-acyl-sn-glycerol-3-phosphate acyltransferase converts LPA into phosphatidic acid (PA or 1,2-diacyl-sn-glycerol 3-phosphate) by esterifying an acyl-group to the sn-2 position of the glycerol backbone. PA is then transferred to the inner mitochondrial membrane to continue cardiolipin synthesis. Fourth, magnesium-dependent phosphatidate cytidylyltransferase catalyzes the conversion of PA into CDP-diacylglycerol. Fifth, CDP-diacylglycerol--glycerol-3-phosphate 3-phosphatidyltransferase synthesizes phosphatidylglycerophosphate (PGP). Sixth, phosphatidylglycerophosphatase and protein-tyrosine phosphatase dephosphorylates PGP to form phosphatidylglycerol (PG). Last, cardiolipin synthase catalyzes the synthesis of cardiolipin by transferring a phosphatidyl group from a second CDP-diacylglycerol to PG. It requires a divalent metal cation cofactor.

Reactions among these elements
1. Dihydroxyacetone phosphate + NADH => Glycerol 3-phosphate + NAD; enzyme: Glycerol-3-phosphate dehydrogenase [NAD(+)], cytoplasmic (GPD1)

Proteins
Glycerol-3-phosphate dehydrogenase [NAD(+)], cytoplasmic (GPD1, P21695); 1-Acyl-sn-glycerol-3-phosphate acyltransferase epsilon (AGPAT5, Q9NUQ2); Phosphatidate cytidylyltransferase 2 (CDS2, O95674); CDP-diacylglycerol--glycerol-3-phosphate 3-phosphatidyltransferase, mitochondrial (PGS1, Q32NB8); Phosphatidylglycerophosphatase and protein-tyrosine phosphatase 1 (PTPMT1, Q8WUK0); Cardiolipin synthase (CRLS1, Q9UJA2); Glycerol-3-phosphate acyltransferase

Genes in the diagram
GPAM

Metabolites
CDP-DG(i-14:0/i-16:0); Coenzyme A; Cytidine monophosphate; Cytidine triphosphate; Dihydroxyacetone phosphate; Glycerol 3-phosphate; Hydrogen Ion; Isotridecanoyl-CoA; NAD; NADH; PG(16:0/16:0); Phosphate; Pyrophosphate; Tridecanoyl-CoA; Water

References
PMID 16678169, PMID 21173190, PMID 22409430, PMID 18238778